L-lactaldehyde degradation (anaerobic) in an organism or community that the file does not name
Subsystem of CAG-269_sp904419495 (ParkinsonLab/Chicken_microbiome), a genome-scale metabolic model of an organism or community that the file does not name. It holds 4 reactions and 2 genes.

1. 1,2-Ethanediol:NAD+ oxidoreductase, EC 1.1.1.77
   NAD + 1,2-Ethanediol <-> H+ + NADH + Glycolaldehyde  (cytosol)
   Genes: k141_456_376_1611 or k141_648_5800_4655
   KEGG R01781; MetaNetX MNXR107167

2. Propane-1,2-diol:NAD+ oxidoreductase, EC 1.1.1.77
   NAD + 1,2-Propanediol <-> H+ + NADH + L-Lactaldehyde  (cytosol)
   Genes: k141_456_376_1611 or k141_648_5800_4655
   KEGG R02257; MetaNetX MNXR107413

3. (S)-Propane-1,2-diol:NAD+ oxidoreductase, EC 1.1.1.77
   NAD + (2S)-propane-1,2-diol <-> H+ + NADH + L-Lactaldehyde  (cytosol)
   Genes: k141_456_376_1611 or k141_648_5800_4655

4. (R)-Propane-1,2-diol:NAD+ oxidoreductase, EC 1.1.1.77
   NAD + (R)-1,2-Propanediol <-> H+ + NADH + D-Lactaldehyde  (cytosol)
   Genes: k141_456_376_1611 or k141_648_5800_4655
   KEGG R03080; MetaNetX MNXR95713